One subsystem of 2_gapfilling_blastp (AuReMe/MeneVal), a genome-scale metabolic model of an organism or community that the file does not name: 5 reactions and 5 genes.

1. Aconitate hydratase 2
   (2R,3S)-2-methylisocitrate <=> cis-2-methylaconitate + H2O  (cytosol)
   Genes: c0147

2. 2-methylcitrate dehydratase
   (2S,3S)-2-methylcitrate <=> cis-2-methylaconitate + H2O  (cytosol)
   Genes: c0453

3. Probable methylisocitrate lyase
   (2R,3S)-2-methylisocitrate <=> succinate + pyruvate  (cytosol)
   Genes: c0451

4. Propionate--CoA ligase
   CoA + propanoate + ATP => propanoyl-CoA + diphosphate + AMP  (cytosol)
   Genes: c0454

5. 2-methylcitrate synthase
   propanoyl-CoA + H2O + oxaloacetate <=> (2S,3S)-2-methylcitrate + CoA + H+  (cytosol)
   Genes: c0452

Subsystem: 2-methylcitrate cycle I